EMBL GEMs Veillonella montpellierensis DSM 17217: Threonine and Lysine Metabolism
Organism: Veillonella montpellierensis DSM 17217
13 reactions and 13 genes.
The model file names no subsystems; reactions are grouped by the subsystem or pathway that their identifiers have in BiGG, VMH, KEGG or MetaCyc, so a group may be only a fragment of its pathway.

reaction | equation | compartment | EC | gene rule | PMID
Aspartate kinase | L-Aspartate + ATP <-> 4-Phospho-L-aspartate + ADP | cytosol | 2.7.2.4 | WP_028257414.1 | -
Aspartate-semialdehyde dehydrogenase | L-Aspartate 4-semialdehyde + Nicotinamide adenine dinucleotide phosphate + Phosphate <-> 4-Phospho-L-aspartate + H+ + Nicotinamide adenine dinucleotide phosphate - reduced | cytosol | 1.2.1.11 | WP_028257723.1 | -
Homoserine dehydrogenase (NADPH) | L-Homoserine + Nicotinamide adenine dinucleotide phosphate <-> L-Aspartate 4-semialdehyde + H+ + Nicotinamide adenine dinucleotide phosphate - reduced | cytosol | 1.1.1.3 | WP_028257693.1 | -
Dihydrodipicolinate synthase | L-Aspartate 4-semialdehyde + Pyruvate -> 2,3-Dihydrodipicolinate + H+ + 2 H2O | cytosol | - | WP_028257724.1 | -
Dihydrodipicolinate reductase (NADPH) | 2,3-Dihydrodipicolinate + H+ + Nicotinamide adenine dinucleotide phosphate - reduced -> Nicotinamide adenine dinucleotide phosphate + 2,3,4,5-Tetrahydrodipicolinate | cytosol | 1.3.1.26 | WP_028257722.1 | -
Tetrahydrodipicolinate succinylase | H2O + Succinyl-CoA + 2,3,4,5-Tetrahydrodipicolinate -> Coenzyme A + N-Succinyl-2-L-amino-6-oxoheptanedioate | cytosol | 2.3.1.117 | - | -
Succinyldiaminopimelate transaminase | 2-Oxoglutarate + N-Succinyl-LL-2,6-diaminoheptanedioate <-> L-Glutamate + N-Succinyl-2-L-amino-6-oxoheptanedioate | cytosol | 2.6.1.17 | WP_028257026.1 or WP_028257752.1 | -
Homoserine kinase | ATP + L-Homoserine -> ADP + H+ + O-Phospho-L-homoserine | cytosol | 2.7.1.39 | WP_028257694.1 | -
Threonine synthase | H2O + O-Phospho-L-homoserine -> Phosphate + L-Threonine | cytosol | 4.2.3.1 | WP_028257174.1 | -
Succinyl-diaminopimelate desuccinylase | H2O + N-Succinyl-LL-2,6-diaminoheptanedioate -> LL-2,6-Diaminoheptanedioate + Succinate | cytosol | 3.5.1.18 | WP_028258064.1 | -
Diaminopimelate epimerase | LL-2,6-Diaminoheptanedioate <-> Meso-2,6-Diaminoheptanedioate | cytosol | 5.1.1.7 | WP_028258197.1 | -
Diaminopimelate decarboxylase | Meso-2,6-Diaminoheptanedioate + H+ -> CO2 + L-Lysine | cytosol | 4.1.1.20 | WP_028257080.1 | -
Lysine decarboxylase | H+ + L-Lysine -> 1,5-Diaminopentane + CO2 | cytosol | 4.1.1.18 | WP_028257600.1 | -